# Cardiolipin Biosynthesis CL(22:5(4Z,7Z,10Z,13Z,16Z)/22:5(7Z,10Z,13Z,16Z,19Z)/22:5(7Z,10Z,13Z,16Z,19Z)/18:2(9Z,12Z)) (SMP0072422, PW073438)

Organism: Mus musculus
Category: Metabolic

## Summary
Cardiolipin (CL) is an important component of the inner mitochondrial membrane where it constitutes about 20% of the total lipid composition. It is essential for the optimal function of numerous enzymes that are involved in mitochondrial energy metabolism (Wikipedia). Cardiolipin biosynthesis occurs mainly in the mitochondria, but there also exists an alternative synthesis route for CDP-diacylglycerol that takes place in the endoplasmic reticulum. This second route may supplement this pathway. All membrane-localized enzymes are coloured dark green in the image. First, dihydroxyacetone phosphate (or glycerone phosphate) from glycolysis is used by the cytosolic enzyme glycerol-3-phosphate dehydrogenase [NAD(+)] to synthesize sn-glycerol 3-phosphate. Second, the mitochondrial outer membrane enzyme glycerol-3-phosphate acyltransferase esterifies an acyl-group to the sn-1 position of sn-glycerol 3-phosphate to form 1-acyl-sn-glycerol 3-phosphate (lysophosphatidic acid or LPA). Third, the enzyme 1-acyl-sn-glycerol-3-phosphate acyltransferase converts LPA into phosphatidic acid (PA or 1,2-diacyl-sn-glycerol 3-phosphate) by esterifying an acyl-group to the sn-2 position of the glycerol backbone. PA is then transferred to the inner mitochondrial membrane to continue cardiolipin synthesis. Fourth, magnesium-dependent phosphatidate cytidylyltransferase catalyzes the conversion of PA into CDP-diacylglycerol. Fifth, CDP-diacylglycerol--glycerol-3-phosphate 3-phosphatidyltransferase synthesizes phosphatidylglycerophosphate (PGP). Sixth, phosphatidylglycerophosphatase and protein-tyrosine phosphatase dephosphorylates PGP to form phosphatidylglycerol (PG). Last, cardiolipin synthase catalyzes the synthesis of cardiolipin by transferring a phosphatidyl group from a second CDP-diacylglycerol to PG. It requires a divalent metal cation cofactor.

## Proteins
Glycerol-3-phosphate acyltransferase 1, mitochondrial (Gpam, Q61586); Phosphatidylglycerophosphatase and protein-tyrosine phosphatase 1 (Ptpmt1, Q66GT5); CDP-diacylglycerol--glycerol-3-phosphate 3-phosphatidyltransferase, mitochondrial (Pgs1, Q8BHF7); Phosphatidate cytidylyltransferase 2 (Cds2, Q99L43); 1-acyl-sn-glycerol-3-phosphate acyltransferase epsilon (Agpat5, Q9D1E8); Cardiolipin synthase (CMP-forming) (Crls1, Q80ZM8); Glycerol-3-phosphate dehydrogenase [NAD(+)], cytoplasmic (Gpd1, P13707)

## Metabolites
CDP-DG(22:5(4Z,7Z,10Z,13Z,16Z)/22:5(7Z,10Z,13Z,16Z,19Z)); CDP-DG(22:5(7Z,10Z,13Z,16Z,19Z)/18:2(9Z,12Z)); CL(22:5(4Z,7Z,10Z,13Z,16Z)/22:5(7Z,10Z,13Z,16Z,19Z)/22:5(7Z,10Z,13Z,16Z,19Z)/18:2(9Z,12Z)); Clupanodonoyl-CoA; Coenzyme A; Cytidine monophosphate; Cytidine triphosphate; Dihydroxyacetone phosphate; Glycerol 3-phosphate; Hydrogen Ion; LPA(22:5(4Z,7Z,10Z,13Z,16Z)/0:0); NAD; NADH; Osbondoyl-CoA; PA(22:5(4Z,7Z,10Z,13Z,16Z)/22:5(7Z,10Z,13Z,16Z,19Z)); PG(22:5(4Z,7Z,10Z,13Z,16Z)/22:5(7Z,10Z,13Z,16Z,19Z)); PGP(22:5(4Z,7Z,10Z,13Z,16Z)/22:5(7Z,10Z,13Z,16Z,19Z)); Phosphate; Pyrophosphate; Water

## Steps
1. NADH + Dihydroxyacetone phosphate + Hydrogen Ion => NAD + Glycerol 3-phosphate; catalysed by Glycerol-3-phosphate dehydrogenase [NAD(+)], cytoplasmic (Gpd1)
2. Osbondoyl-CoA + Glycerol 3-phosphate => Coenzyme A + LPA(22:5(4Z,7Z,10Z,13Z,16Z)/0:0); catalysed by Glycerol-3-phosphate acyltransferase 1, mitochondrial (Gpam)
3. Clupanodonoyl-CoA + LPA(22:5(4Z,7Z,10Z,13Z,16Z)/0:0) => Coenzyme A + PA(22:5(4Z,7Z,10Z,13Z,16Z)/22:5(7Z,10Z,13Z,16Z,19Z)); catalysed by 1-acyl-sn-glycerol-3-phosphate acyltransferase epsilon (Agpat5)
4. Transport: PA(22:5(4Z,7Z,10Z,13Z,16Z)/22:5(7Z,10Z,13Z,16Z,19Z)) [Mitochondrial Outer Membrane] => PA(22:5(4Z,7Z,10Z,13Z,16Z)/22:5(7Z,10Z,13Z,16Z,19Z)) [Mitochondrial Inner Membrane]
5. Cytidine triphosphate + PA(22:5(4Z,7Z,10Z,13Z,16Z)/22:5(7Z,10Z,13Z,16Z,19Z)) => Pyrophosphate + CDP-DG(22:5(4Z,7Z,10Z,13Z,16Z)/22:5(7Z,10Z,13Z,16Z,19Z)); catalysed by Phosphatidate cytidylyltransferase 2 (Cds2); EC 2.7.7.41
6. CDP-DG(22:5(4Z,7Z,10Z,13Z,16Z)/22:5(7Z,10Z,13Z,16Z,19Z)) + Glycerol 3-phosphate => Cytidine monophosphate + PGP(22:5(4Z,7Z,10Z,13Z,16Z)/22:5(7Z,10Z,13Z,16Z,19Z)); catalysed by CDP-diacylglycerol--glycerol-3-phosphate 3-phosphatidyltransferase, mitochondrial (Pgs1); EC 2.7.8.5
7. Water + PGP(22:5(4Z,7Z,10Z,13Z,16Z)/22:5(7Z,10Z,13Z,16Z,19Z)) => Phosphate + PG(22:5(4Z,7Z,10Z,13Z,16Z)/22:5(7Z,10Z,13Z,16Z,19Z)); catalysed by Phosphatidylglycerophosphatase and protein-tyrosine phosphatase 1 (Ptpmt1)
8. CDP-DG(22:5(7Z,10Z,13Z,16Z,19Z)/18:2(9Z,12Z)) + PG(22:5(4Z,7Z,10Z,13Z,16Z)/22:5(7Z,10Z,13Z,16Z,19Z)) => Cytidine monophosphate + CL(22:5(4Z,7Z,10Z,13Z,16Z)/22:5(7Z,10Z,13Z,16Z,19Z)/22:5(7Z,10Z,13Z,16Z,19Z)/18:2(9Z,12Z)); catalysed by Cardiolipin synthase (CMP-forming) (Crls1)

## Linked pathways
Glycolysis via Dihydroxyacetone phosphate